10-cis-heptadecenoyl-CoA degradation (yeast) in an organism or community that the file does not name
Subsystem of filtered-Reactions.tbl (DriesClose/Validation-PaRMMoSaHN), a genome-scale metabolic model of an organism or community that the file does not name. It holds 5 reactions and 1 gene.

1. acyl-CoA oxidase (octadecanoyl-CoA), peroxisomal, EC 1.3.3.6
   H+ + O2 + strcoa => H2O2 + (2E)-Octadecenoyl-CoA  (cytosol)
   Genes: KMAKEL_15255

2. acyl-CoA oxidase (hexadecanoyl-CoA), peroxisomal, EC 1.3.3.6
   O2 + Palmitoyl-CoA => H2O2 + (2E)-Hexadecenoyl-CoA  (cytosol)
   Genes: KMAKEL_15255

3. acyl-CoA oxidase, EC 1.3.3.6
   O2 + Myristoyl-CoA => H2O2 + (2E)-Tetradecenoyl-CoA  (cytosol)
   Genes: KMAKEL_15255

4. acyl-CoA oxidase (dodecanoyl-CoA), peroxisomal, EC 1.3.3.6
   O2 + Lauroyl-CoA => H2O2 + (2E)-Dodecenoyl-CoA  (cytosol)
   Genes: KMAKEL_15255

5. acyl-CoA oxidase (decanoyl-CoA), peroxisomal, EC 1.3.3.6
   O2 + Decanoyl-CoA => H2O2 + (2E)-Decenoyl-CoA  (cytosol)
   Genes: KMAKEL_15255